Transport in Citrobacter portucalensis
Subsystem of 1639133.19 (emmamglass/ProbioticsAndWomensHealth), a genome-scale metabolic model of Citrobacter portucalensis. It holds 35 reactions.
The model file names no subsystems; reactions are grouped by the subsystem or pathway that their identifiers have in BiGG, VMH, KEGG or MetaCyc, so a group may be only a fragment of its pathway.

- Riboflavin [extracellular] ⇌ Riboflavin [cytosol]. Riboflavin permease, no gene assigned.
- 2 H+ [extracellular] + 2 L-Cysteine [extracellular] ⇌ 2 H+ [cytosol] + 2 L-Cysteine [cytosol]. Cotransport of L-cysteine and H+, no gene assigned.
- 2 L-Phenylalanine [extracellular] + 2 H+ [extracellular] ⇌ 2 L-Phenylalanine [cytosol] + 2 H+ [cytosol]. Cotransport of L-phenylalanine and H+, no gene assigned.
- H2O [extracellular] + K+ [extracellular] + ATP [cytosol] ⇌ K+ [cytosol] + ADP [cytosol] + Phosphate [cytosol] + H+ [cytosol]. K(+)-Importing Atpase (EC 3.6.3.10, 3.6.3.12, 7.2.2.d), no gene assigned.
- Choline [extracellular] + H2O [extracellular] + ATP [cytosol] → ADP [cytosol] + Phosphate [cytosol] + H+ [cytosol] + Choline [cytosol]. Choline Transport Via Abc System, no gene assigned.
- Ca2+ [extracellular] ⇌ Ca2+ [cytosol]. calcium (Ca+2) transport via diffusion (extracellular to periplasm), no gene assigned.
- Mn2+ [extracellular] ⇌ Mn2+ [cytosol]. manganese transport in via permease (no H+), no gene assigned.
- Pyridoxol [extracellular] ⇌ Pyridoxol [cytosol]. Vitamin B6 Transport (Plasma Membrane), no gene assigned.
- L-Tyrosine [extracellular] ⇌ L-Tyrosine [cytosol]. L-tyrosine transport via diffusion (extracellular to periplasm), no gene assigned.
- Mg [extracellular] ⇌ Mg [cytosol]. magnesium transport in/out via permease (no H+) (EC 1.A.35.-.-), no gene assigned.
- Thiamin [extracellular] ⇌ Thiamin [cytosol]. Thiamine transport via diffusion (extracellular to periplasm), no gene assigned.
- 2 Cl- [extracellular] + H+ [extracellular] ⇌ H+ [cytosol] + 2 Cl- [cytosol]. Chloride/Proton Antiport, no gene assigned.
- Co2+ [extracellular] ⇌ Co2+ [cytosol]. cobalt (Co+2) transport via diffusion (extracellular to periplasm), no gene assigned.
- BIOT [extracellular] ⇌ BIOT [cytosol]. TRANS-RXN0-240.cp, no gene assigned.
- 2 L-Methionine [extracellular] + 2 H+ [extracellular] ⇌ 2 L-Methionine [cytosol] + 2 H+ [cytosol]. Cotransport of L-methionine and H+, no gene assigned.
- PAN [extracellular] + H+ [extracellular] ⇌ H+ [cytosol] + PAN [cytosol]. Pantothenate Reversible Transport Via Proton Symport, no gene assigned.
- L-Tryptophan [extracellular] ⇌ L-Tryptophan [cytosol]. tryptophan uptake, no gene assigned.
- Folate [extracellular] ⇌ Folate [cytosol]. Folate Transport (Plasma Membrane), no gene assigned.
- 2 H+ [extracellular] + 2 L-Leucine [extracellular] ⇌ 2 H+ [cytosol] + 2 L-Leucine [cytosol]. Cotransport of L-leucine and H+, no gene assigned.
- D-Fructose [extracellular] ⇌ D-Fructose [cytosol]. D-fructose transport via diffusion (extracellular to periplasm), no gene assigned.
- 2 NADPH [cytosol] + O2 [cytosol] + 14 H+ [cytosol] → 2 H2O [extracellular] + 2 NADP [cytosol] + 12 H+ [extracellular]. Light_rxn_1, no gene assigned.
- 3 ADP [cytosol] + 3 Phosphate [extracellular] + 14 H+ [extracellular] ⇌ 3 H2O [cytosol] + 3 ATP [cytosol] + 11 H+ [cytosol]. Light_rxn_2, no gene assigned.
- L-Valine [extracellular] ⇌ L-Valine [cytosol]. Trans-Rxnbwi-115362.Ce.Maizeexp.Val_Val, no gene assigned.
- L-Arginine [extracellular] + L-Glutamine [extracellular] ⇌ L-Arginine [cytosol] + L-Glutamine [cytosol]. sodium independent glutamine/arginine exchange, no gene assigned.
- 2 H+ [extracellular] + 2 L-Histidine [extracellular] ⇌ 2 H+ [cytosol] + 2 L-Histidine [cytosol]. Cotransport of L-histidine and H+, no gene assigned.
- 2 L-Serine [extracellular] + 2 H+ [extracellular] ⇌ 2 L-Serine [cytosol] + 2 H+ [cytosol]. Cotransport of L-serine and H+, no gene assigned.
- L-Isoleucine [extracellular] + Na+ [extracellular] ⇌ L-Isoleucine [cytosol] + Na+ [cytosol]. L-Isoleucine Transport In Via Sodium Symport, no gene assigned.
- L-Lysine [extracellular] + H+ [extracellular] ⇌ L-Lysine [cytosol] + H+ [cytosol]. L-Lysine Transport Out Via Proton Antiport Reversible, no gene assigned.
- 2 L-Alanine [extracellular] + 2 H+ [extracellular] ⇌ 2 L-Alanine [cytosol] + 2 H+ [cytosol]. Cotransport of L-alanine and H+, no gene assigned.
- L-Proline [extracellular] + Na+ [extracellular] ⇌ L-Proline [cytosol] + Na+ [cytosol]. Na+/Proline-L Symporter, no gene assigned.
- L-Asparagine [extracellular] ⇌ L-Asparagine [cytosol]. Trans-Rxnbwi-115362.Ce.Maizeexp.Asn_Asn, no gene assigned.
- L-Threonine [extracellular] + Na+ [extracellular] ⇌ L-Threonine [cytosol] + Na+ [cytosol]. L-threonine  via sodium symport (periplasm), no gene assigned.
- 2 Glycine [extracellular] + 2 H+ [extracellular] ⇌ 2 Glycine [cytosol] + 2 H+ [cytosol]. Cotransport of L-glycine and H+, no gene assigned.
- D-Glucose [extracellular] ⇌ D-Glucose [cytosol]. glucose transport via diffusion (extracellular to periplasm), no gene assigned.
- L-Glutamate [extracellular] + L-Aspartate [extracellular] ⇌ L-Glutamate [cytosol] + L-Aspartate [cytosol]. aspartate-glutamate peroxisomal shuttle, no gene assigned.